Organism: Saccharomyces cerevisiae S288C
Source: YMDB

## Proteins
Probable 1-acyl-sn-glycerol-3-phosphate acyltransferase (SLC1, YDL052C, P33333); Glycerol-3-phosphate O-acyltransferase 1 (GPT1, YBL011W, P32784); Glycerol-3-phosphate O-acyltransferase 2 (GPT2, YKR067W, P36148); Lysophospholipid acyltransferase (ALE1, YOR175C, Q08548); CDP-diacylglycerol--glycerol-3-phosphate 3-phosphatidyltransferase (PGS1, YCL004W, P25578); Phosphatidate cytidylyltransferase (CDS1, YBR029C, P38221); Cardiolipin synthase (CRD1, YDL142C, Q07560); Lipase 5 (TGL5, YOR081C, Q12043); Lipase 4 (TGL4, YKR089C, P36165); Phosphatidylglycerophosphatase GEP4, mitochondrial (GEP4, YHR100C, P38812); Taz1p (N1NWI7); Cld1p (N1P9W4); Mitochondrial distribution and morphology protein 35 (MDM35, YKL053C-A, O60200); Mitochondrial distribution and morphology protein 10 (MDM10, YAL010C, P18409); Maintenance of mitochondrial morphology protein 1 (MMM1, YLL006W, P41800); Mitochondrial distribution and morphology protein 34 (MDM34, YGL219C, P53083); Phosphatidate cytidylyltransferase, mitochondrial (TAM41, YGR046W, P53230); Protein UPS1, mitochondrial (UPS1, YLR193C, Q05776); Lysophosphatidic acid:oleoyl-CoA acyltransferase 1 (LOA1, YPR139C, Q06508); Mitochondrial distribution and morphology protein 12 (MDM12, YOL009C, Q92328)

## Metabolites
Coenzyme A; Glycerol 3-phosphate; Pyrophosphate; LPA(16:0/0:0); Cytidine triphosphate; Palmityl-CoA; Dihydroxyacetone phosphate; Cytidine monophosphate; NADPH; NADP; hexadec-2-enoyl-CoA; palmitoyl-CoA; hydron; water; phosphate; PA(16:0/16:1(9Z)); CL(10:0/10:0/20:0/22:0); 1-MLCL(0:0/10:0/20:0/22:0); 2-MLCL(10:0/20:0/22:0/0:0); CDP-DG(10:0/10:0); CDP-DG(20:0/22:0); PA(10:0/10:0); Glycerone phosphate; PG(10:0/10:0); PGP(10:0/10:0)

## Reactions of these enzymes among the pathway's metabolites
1. PA(10:0/10:0) + Hydrogen Ion + Cytidine triphosphate => Pyrophosphate + CDP-DG(10:0/10:0); enzyme: Phosphatidate cytidylyltransferase (CDS1), Phosphatidate cytidylyltransferase, mitochondrial (TAM41)
2. CDP-DG(10:0/10:0) + Glycerol 3-phosphate => PGP(10:0/10:0) + hydron + Cytidine monophosphate; enzyme: CDP-diacylglycerol--glycerol-3-phosphate 3-phosphatidyltransferase (PGS1)
3. PGP(10:0/10:0) + water => phosphate + PG(10:0/10:0); enzyme: Phosphatidylglycerophosphatase GEP4, mitochondrial (GEP4)
4. PG(10:0/10:0) + CDP-DG(20:0/22:0) => Cytidine monophosphate + Hydrogen Ion + CL(10:0/10:0/20:0/22:0); enzyme: Cardiolipin synthase (CRD1)
5. CL(10:0/10:0/20:0/22:0) => 1-MLCL(0:0/10:0/20:0/22:0); enzyme: Cld1p (N1P9W4)
6. 2-MLCL(10:0/20:0/22:0/0:0) => CL(10:0/10:0/20:0/22:0); enzyme: Taz1p (N1NWI7)

Pathway: Cardiolipin Biosynthesis CL(10:0/10:0/20:0/22:0) (PW003623)